Methylibium_0 (cgj-tang/MAMBO_MCMC_run): Methane metabolism
Organism: an organism or community that the file does not name
6 reactions and 9 genes.
The model file names no subsystems; reactions are grouped by the subsystem or pathway that their identifiers have in BiGG, VMH, KEGG or MetaCyc, so a group may be only a fragment of its pathway.

- H+ + Coenzyme F420 + 5,10-Methylenetetrahydromethanopterin <=> Reduced coenzyme F420 + 5,10-Methenyltetrahydromethanopterin in the cytosol_0. 5,10-Methylenetetrahydromethanopterin:coenzyme-F420 oxidoreductase (EC 1.12.98.2, 1.5.98.1, 1.5.99.9), encoded by (kb|g.1421.peg.2419) or (kb|g.1421.peg.1185).
- H2O + 5,10-Methenyltetrahydromethanopterin <=> H+ + 5-Formyl-H4MPT in the cytosol_0. 5,10-Methenyltetrahydromethanopterin 10-hydrolase (decyclizing) (EC 3.5.4.27), encoded by kb|g.1421.peg.1441.
- Methanofuran + 5-Formyl-H4MPT => H+ + Formylmethanofuran + H4MPT in the cytosol_0. Formylmethanofuran:5,6,7,8-tetrahydromethanopterin (EC 2.3.1.101), encoded by kb|g.1421.peg.1696.
- D-fructose-1,6-bisphosphate <=> Glycerone-phosphate + Glyceraldehyde3-phosphate in the cytosol_0. D-Fructose-1,6-bisphosphate D-glyceraldehyde-3-phosphate-lyase (EC 4.1.2.13), encoded by kb|g.1421.peg.1093.
- ATP + D-fructose-6-phosphate <=> ADP + D-fructose-1,6-bisphosphate in the cytosol_0. ATP:D-fructose-6-phosphate 1-phosphotransferase (EC 2.7.1.11), encoded by kb|g.1421.peg.1607.
- H2O + D-fructose-1,6-bisphosphate => Phosphate + H+ + D-fructose-6-phosphate in the cytosol_0. D-Fructose-1,6-bisphosphate 1-phosphohydrolase (EC 3.1.3.11), encoded by (kb|g.1421.peg.1978) or (kb|g.1421.peg.962) or (kb|g.1421.peg.1290).

Genes: kb|g.1421.peg.1093, kb|g.1421.peg.1607, kb|g.1421.peg.1978, kb|g.1421.peg.962, kb|g.1421.peg.1290, kb|g.1421.peg.1441, kb|g.1421.peg.2419, kb|g.1421.peg.1185, kb|g.1421.peg.1696